Tetrahydrobiopterin metabolism in Klebsiella pneumoniae VAKPC252
Subsystem of AGORA2 Klebsiella pneumoniae VAKPC252, a genome-scale metabolic model of Klebsiella pneumoniae VAKPC252, version 2.01. It holds 3 reactions and 4 genes.
Reactions are grouped by the subsystem they have in other AGORA2 strains.

- 6,7-dihydrobiopterin + H+ + NADH => NAD+ + 5,6,7,8-tetrahydrobiopterin in the cytoplasm. 6, 7-Dihydropteridine Reductase (EC 1.5.1.34), encoded by HK40_RS01790.
- GTP + H2O => 7,8-dihydroneopterin 3-triphosphate(4-) + Formate + H+ in the cytoplasm. GTP Cyclohydrolase I (EC 3.5.4.16), encoded by HK40_RS06420 or HK40_RS06605 or WP_002912741.1.
- 6,7-dihydrobiopterin + H+ + NADPH => NADP+ + 5,6,7,8-tetrahydrobiopterin in the cytoplasm. NADPH:6, 7-Dihydropteridine Oxidoreductase Ec:1.5.1.34, encoded by HK40_RS01790.

Genes: HK40_RS01790, HK40_RS06420, HK40_RS06605, WP_002912741.1